pyruvate fermentation to butanol I in an organism or community that the file does not name
Subsystem of BV (cumbof/muODE), a genome-scale metabolic model of an organism or community that the file does not name. It holds 10 reactions and 5 genes.

- NADP + Ethanol <=> H+ + NADPH + Acetaldehyde in the cytosol. Ethanol:NADP+ oxidoreductase (EC 1.1.1.2), encoded by CP000139_1_1272 or CP000139_1_207 or CP000139_1_3046 or CP000139_1_866.
- NADP + Glycerol <=> H+ + NADPH + D-Glyceraldehyde in the cytosol. Glycerol:NADP+ oxidoreductase (EC 1.1.1.21), encoded by CP000139_1_1272 or CP000139_1_207 or CP000139_1_3046 or CP000139_1_866.
- NAD + CoA + Butanal <=> H+ + NADH + Butyryl-CoA in the cytosol. butanal:NAD+ oxidoreductase (CoA-acylating) (EC 1.2.1.10), no gene assigned.
- NADPH + Mevaldate => NADP + Mevalonic acid in the cytosol. (R)-Mevalonate:NADP+ oxidoreductase (EC 1.1.1.2), encoded by CP000139_1_1272 or CP000139_1_207 or CP000139_1_3046 or CP000139_1_866.
- NADP + Tryptophol <=> H+ + NADPH + Indoleacetaldehyde in the cytosol. indole-3-ethanol:NADP+ oxidoreductase (EC 1.1.1.2), encoded by CP000139_1_1272 or CP000139_1_207 or CP000139_1_3046 or CP000139_1_866.
- H+ + NADH + Butanal <=> NAD + n-Butanol in the cytosol. rxn02527 (EC 1.1.1.-), encoded by CP000139_1_1272 or CP000139_1_207 or CP000139_1_3046.
- H+ + NADPH + Butanal <=> NADP + n-Butanol in the cytosol. rxn02528 (EC 1.1.1.2), encoded by CP000139_1_1272 or CP000139_1_207 or CP000139_1_3046 or CP000139_1_866.
- NADP + 6-Hydroxyhexanoate <=> H+ + NADPH + 6-Oxohexanoate in the cytosol. 6-Hydroxyhexanoate:NADP+ oxidoreductase (EC 1.1.1.2), encoded by CP000139_1_1272 or CP000139_1_207 or CP000139_1_3046 or CP000139_1_866.
- CO2 + H+ + Acetyl-CoA + 2 Reducedferredoxin <=> Pyruvate + CoA + 2 Oxidizedferredoxin in the cytosol. pyruvate ferredoxin oxidoreductase (EC 1.2.7.1), no gene assigned.
- 2 NADH + 2 Oxidizedferredoxin + Crotonyl-CoA => 2 NAD + Butyryl-CoA + 2 Reducedferredoxin in the cytosol. Butyryl-CoA dehydrogenase (Etf complex) (EC 1.3.1.109), encoded by CP000139_1_338.

Genes: CP000139_1_1272, CP000139_1_207, CP000139_1_3046, CP000139_1_866, CP000139_1_338